Inorganic Ion Transport and Metabolism in an organism or community that the file does not name
Subsystem of NL_bin_34_pep (JianfengLiu1/Biohydrogen_GEMs_iMeta), a genome-scale metabolic model of an organism or community that the file does not name. It holds 15 reactions and 4 genes.
The model file names no subsystems; reactions are grouped by the subsystem or pathway that their identifiers have in BiGG, VMH, KEGG or MetaCyc, so a group may be only a fragment of its pathway.

1. Copper (Cu+2) ABC transporter (periplasm) (CU2abcpp), EC 3.6.3.4
   ATP [cytosol] + Copper [cytosol] + H2O [cytosol] → ADP [cytosol] + Copper [periplasm] + H+ [cytosol] + Phosphate [cytosol]

2. Hydrogen sulfide oxidation (H2SO)
   Hydrogen sulfide + 2 O2 → 2 H+ + Sulfate  (cytosol)
   Genes: none (spontaneous)

3. Potassium transport in via proton symport (periplasm) (Kt2pp)
   H+ [periplasm] + Potassium [periplasm] → H+ [cytosol] + Potassium [cytosol]
   Genes: NL_bin_34_GM000028 or NL_bin_34_GM001720

4. Ammonia reversible transport (periplasm) (NH4tpp)
   Ammonium [periplasm] ⇌ Ammonium [cytosol]
   Genes: none (spontaneous)

5. Nickle (Ni+2) transport out via proton antiport (periplasm) (NI2t3pp)
   H+ [periplasm] + Nickel [cytosol] → H+ [cytosol] + Nickel [periplasm]
   Genes: NL_bin_34_GM000639

6. NO transport (diffusion) (NOtpp)
   Nitric oxide [periplasm] ⇌ Nitric oxide [cytosol]
   Genes: none (spontaneous)

7. O2 transport via diffusion (periplasm) (O2tpp)
   O2 [periplasm] ⇌ O2 [cytosol]
   Genes: none (spontaneous)

8. Phosphate reversible transport via symport (periplasm) (PIt2rpp)
   H+ [periplasm] + Phosphate [periplasm] → H+ [cytosol] + Phosphate [cytosol]
   Genes: NL_bin_34_GM001380

9. Selenite transport via diffusion, cytosol (SELTt)
   Selenite [extracellular space] ⇌ Selenite [cytosol]

10. SELt
   Selenate [extracellular space] ⇌ Selenate [cytosol]

11. Zinc (Zn+2) transport out via proton antiport (periplasm) (ZN2t3pp)
   H+ [periplasm] + Zinc [cytosol] → H+ [cytosol] + Zinc [periplasm]
   Genes: NL_bin_34_GM000639

12. Cadmium (Cd+2) transport out via proton antiport (periplasm) (CD2t3pp)
   Cadmium [cytosol] + H+ [periplasm] → Cadmium [periplasm] + H+ [cytosol]
   Genes: NL_bin_34_GM000639

13. Cadmium (+2) transport in via permease (no H+) (CD2tpp)
   Cadmium [periplasm] → Cadmium [cytosol]

14. Cobalt (Co+2) transport out via proton antiport (periplasm) (COBALT2t3pp)
   Co2+ [cytosol] + H+ [periplasm] → Co2+ [periplasm] + H+ [cytosol]
   Genes: NL_bin_34_GM000639

15. Cobalt transport in via permease (no H+) (COBALT2tpp)
   Co2+ [periplasm] → Co2+ [cytosol]